A KEGG organism pathway
Organism: Merops nubicus (carmine bee-eater) (Eukaryotes > Animals > Birds > other Telluraves) (part 8 of 10)
Derived from the reference map by orthology, which does not show that the pathway is active here.

Further reactions
Sialyl T antigen <=> (Gal)1 (GalNAc)1 (Neu5Ac)2 (Ser/Thr)1. CMP-N-acetylneuraminate + Sialyl T antigen <=> CMP + G00027 (R05914, EC 2.4.3.3, 2.4.3.7). Catalysed by N-acetylgalactosaminide alpha-2,6-sialyltransferase (sialyltransferase 7C): ST6GALNAC3 (103781563); alpha-N-acetylgalactosaminide alpha-2,6-sialyltransferase (sialyltransferase 7A): 103770198.
(GalNAc)1 (GlcNAc)1 (Ser/Thr)1 <=> (Gal)1 (GalNAc)1 (GlcNAc)1 (Ser/Thr)1. UDP-D-galactose + G00031 <=> UDP + G00032 (R07628, EC 2.4.1.-). Catalysed by beta-1,4-galactosyltransferase 5: B4GALT5.
Biotin <=> Biotinyl-5'-AMP. ATP + Biotin <=> Diphosphate + Biotinyl-5'-AMP (R01074, EC 6.3.4.10, 6.3.4.11, 6.3.4.15, 6.3.4.9). Catalysed by biotin---protein ligase: HLCS (103771810).
Biotinyl-5'-AMP <=> Holo-[carboxylase]. Biotinyl-5'-AMP + Apo-[carboxylase] <=> AMP + Holo-[carboxylase] (R05145, EC 6.3.4.10, 6.3.4.11, 6.3.4.15, 6.3.4.9). Catalysed by biotin---protein ligase: HLCS.
HCO3- <=> CO2. HCO3- + H+ <=> CO2 + H2O (R10092, EC 4.2.1.1). Catalysed by carbonic anhydrase: 103769891, 103770804, CA14 (103772436), CA8 (103773135), CA6 (103773734), CA1 (103774973), CA13 (103775599), 103776746, CA7 (103777628), 103778342; carbonic anhydrase 2: CA2 (103768514); carbonic anhydrase 4: 103770150.
Maltose <=> D-Glucose. Maltose + H2O <=> 2 D-Glucose (R00028, EC 3.2.1.20). Catalysed by alpha-glucosidase: 103775533; neutral alpha-glucosidase C: GANC.
S-Adenosyl-L-homocysteine <=> S-Adenosyl-L-methionine. S-Adenosyl-L-methionine + Glycine <=> S-Adenosyl-L-homocysteine + Sarcosine (R00367, EC 2.1.1.20). Catalysed by glycine N-methyltransferase: GNMT (103773754).
6-Pyruvoyltetrahydropterin <=> 6-Lactoyl-5,6,7,8-tetrahydropterin. 6-Lactoyl-5,6,7,8-tetrahydropterin + NADP+ <=> 6-Pyruvoyltetrahydropterin + NADPH + H+ (R04285, EC 1.1.1.184, 1.1.1.21). Catalysed by aldehyde reductase: 103769919, 103772082, 103776163; carbonyl reductase 1: 103773986.
6-Lactoyl-5,6,7,8-tetrahydropterin <=> Tetrahydrobiopterin. Tetrahydrobiopterin + NADP+ <=> 6-Lactoyl-5,6,7,8-tetrahydropterin + NADPH + H+ (R01813, EC 1.1.1.153). Catalysed by sepiapterin reductase: SPR.
Tetrahydrobiopterin <=> Dihydrobiopterin. Dihydrobiopterin + NADH + H+ <=> Tetrahydrobiopterin + NAD+ (R01793, EC 1.5.1.34). Catalysed by dihydropteridine reductase: QDPR (103780611).
7,8-Dihydrobiopterin <=> Sepiapterin. 7,8-Dihydrobiopterin + NADP+ <=> Sepiapterin + NADPH + H+ (R02975, EC 1.1.1.153, 1.1.1.184). Catalysed by sepiapterin reductase: SPR; carbonyl reductase 1: 103773986.
Tetrahydrobiopterin <=> Dihydrobiopterin. Dihydrobiopterin + NADPH + H+ <=> Tetrahydrobiopterin + NADP+ (R01794, EC 1.5.1.34). Catalysed by dihydropteridine reductase: QDPR.
Tetrahydrobiopterin <=> 4a-Hydroxytetrahydrobiopterin. L-Phenylalanine + Tetrahydrobiopterin + Oxygen <=> L-Tyrosine + 4a-Hydroxytetrahydrobiopterin (R07211, EC 1.14.16.1). Catalysed by phenylalanine-4-hydroxylase: PAH.
4a-Hydroxytetrahydrobiopterin <=> Dihydrobiopterin. 4a-Hydroxytetrahydrobiopterin <=> Dihydrobiopterin + H2O (R04734, EC 4.2.1.96). Catalysed by 4a-hydroxytetrahydrobiopterin dehydratase: PCBD1 (103775550), PCBD2 (103779635).
Tetrahydrobiopterin <=> 4a-Hydroxytetrahydrobiopterin. L-Tyrosine + Tetrahydrobiopterin + Oxygen <=> 3,4-Dihydroxy-L-phenylalanine + 4a-Hydroxytetrahydrobiopterin (R07212, EC 1.14.16.2). Catalysed by tyrosine 3-monooxygenase: TH.
Tetrahydrobiopterin <=> 4a-Hydroxytetrahydrobiopterin. L-Tryptophan + Tetrahydrobiopterin + Oxygen <=> 5-Hydroxy-L-tryptophan + 4a-Hydroxytetrahydrobiopterin (R07213, EC 1.14.16.4). Catalysed by tryptophan 5-monooxygenase: TPH2, TPH1.
Tetrahydrobiopterin <=> 6-(1'-Hydroxy-2'-oxopropyl)-tetrahydropterin. Tetrahydrobiopterin + NADP+ <=> 6-(1'-Hydroxy-2'-oxopropyl)-tetrahydropterin + NADPH + H+ (R11764, EC 1.1.1.21). Catalysed by aldehyde reductase: 103769919, 103772082, 103776163.
6-(1'-Hydroxy-2'-oxopropyl)-tetrahydropterin <=> 6-Pyruvoyltetrahydropterin. 6-(1'-Hydroxy-2'-oxopropyl)-tetrahydropterin + NADP+ <=> 6-Pyruvoyltetrahydropterin + NADPH + H+ (R11763, EC 1.1.1.153). Catalysed by sepiapterin reductase: SPR.
Tetrahydrobiopterin <=> 7,8-Dihydrobiopterin. Tetrahydrobiopterin + NADP+ <=> 7,8-Dihydrobiopterin + NADPH + H+ (R11765, EC 1.5.1.3). Catalysed by dihydrofolate reductase: DHFR.
N-Acetylneuraminate <=> N-Acetyl-D-mannosamine. N-Acetylneuraminate <=> N-Acetyl-D-mannosamine + Pyruvate (R01811, EC 4.1.3.3). Catalysed by N-acetylneuraminate lyase: NPL (103780086).
Tyramine <=> 4-Hydroxyphenylacetaldehyde. Tyramine + H2O + Oxygen <=> 4-Hydroxyphenylacetaldehyde + Ammonia + Hydrogen peroxide (R02382, EC 1.4.3.21, 1.4.3.4). Catalysed by monoamine oxidase: MAOA; primary-amine oxidase: 103769476.
Very-long-chain acyl-CoA <=> Very-long-chain trans-2,3-dehydroacyl-CoA. Very-long-chain acyl-CoA + NADP+ <=> Very-long-chain trans-2,3-dehydroacyl-CoA + NADPH + H+ (R10828, EC 1.3.1.93). Catalysed by very-long-chain enoyl-CoA reductase: 103781130.
1,3-Diaminopropane <=> 3-Aminopropanal. 1,3-Diaminopropane + Oxygen + H2O <=> 3-Aminopropanal + Ammonia + Hydrogen peroxide (R03139, EC 1.4.3.21). Catalysed by primary-amine oxidase: 103769476.
Sphinganine 1-phosphate <=> Ethanolamine phosphate. Sphinganine 1-phosphate <=> Ethanolamine phosphate + Hexadecanal (R02464, EC 4.1.2.27). Catalysed by sphinganine-1-phosphate aldolase: SGPL1.
Ethanolamine phosphate <=> Acetaldehyde. Ethanolamine phosphate + H2O <=> Acetaldehyde + Ammonia + Orthophosphate (R00748, EC 4.2.3.2). Catalysed by ethanolamine-phosphate phospho-lyase: ETNPPL (103781236).
Sphinganine <=> Dihydroceramide. Dihydroceramide + H2O <=> Fatty acid + Sphinganine (R06518, EC 3.5.1.23). Catalysed by dihydroceramidase: ACER3 (103778092); acid ceramidase: ASAH1; neutral ceramidase: ASAH2.
Sphinganine <=> Sphinganine 1-phosphate. Sphinganine 1-phosphate + H2O <=> Sphinganine + Orthophosphate (R06520, EC 3.1.3.4). Catalysed by phospholipid phosphatase: PLPP2, PLPP3, PLPP1; sphingosine-1-phosphate phosphatase 1: SGPP1 (103769917); sphingosine-1-phosphate phosphotase 2: SGPP2 (103769926).
Phytosphingosine <=> Phytoceramide. Phytoceramide + H2O <=> Fatty acid + Phytosphingosine (R06528, EC 3.5.1.23). Catalysed by acid ceramidase: ASAH1; neutral ceramidase: ASAH2.
N-Acylsphingosine <=> Sphingosine. Acyl-CoA + Sphingosine <=> CoA + N-Acylsphingosine (R01496, EC 2.3.1.291, 2.3.1.297, 2.3.1.298, 2.3.1.299). Catalysed by sphingoid base N-stearoyltransferase: CERS1; sphingoid base N-palmitoyltransferase: CERS5; very-long-chain ceramide synthase: 103782032; very-long-chain ceramide synthase / ultra-long-chain ceramide synthase: CERS3.
Sphingosine <=> Psychosine. UDP-alpha-D-galactose + Sphingosine <=> UDP + Psychosine (R01928, EC 2.4.1.47). Catalysed by ceramide galactosyltransferase: UGT8, 103769785.
Sphingosine <=> Sphingosine 1-phosphate. Sphingosine 1-phosphate + H2O <=> Sphingosine + Orthophosphate (R06521, EC 3.1.3.4). Catalysed by phospholipid phosphatase: PLPP2, PLPP3, PLPP1; sphingosine-1-phosphate phosphatase 1: SGPP1; sphingosine-1-phosphate phosphotase 2: SGPP2.
Sphingosine <=> Psychosine. Psychosine + H2O <=> D-Galactose + Sphingosine (R13179, EC 3.2.1.46). Catalysed by galactosylceramidase: GALC (103775229).
N-Acylsphingosine <=> Glucosylceramide. Glucosylceramide + H2O <=> D-Glucose + N-Acylsphingosine (R01498, EC 3.2.1.45). Catalysed by glucosylceramidase: 103774119, 103778672; non-lysosomal glucosylceramidase: GBA2 (103769943).
N-Acylsphingosine <=> Sphingomyelin. Sphingomyelin + H2O <=> N-Acylsphingosine + Choline phosphate (R02541, EC 3.1.4.12). Catalysed by sphingomyelin phosphodiesterase 2: SMPD2 (103780284); sphingomyelin phosphodiesterase 3: SMPD3 (103769464); sphingomyelin phosphodiesterase 4: SMPD4 (103770854); ectonucleotide pyrophosphatase/phosphodiesterase family member 7: ENPP7 (103781522).
N-Acylsphingosine <=> Galactosylceramide. Galactosylceramide + H2O <=> D-Galactose + N-Acylsphingosine (R03617, EC 3.2.1.46). Catalysed by galactosylceramidase: GALC.
Galactosylceramide <=> GM4. Galactosylceramide + N-Acetylneuraminate <=> GM4 + H2O (R04018, EC 3.2.1.18). Catalysed by sialidase-2/3/4: NEU2 (103774588).
N-Acylsphingosine <=> Ceramide 1-phosphate. Ceramide 1-phosphate + H2O <=> N-Acylsphingosine + Orthophosphate (R06522, EC 3.1.3.4). Catalysed by phospholipid phosphatase: PLPP2, PLPP3, PLPP1; sphingosine-1-phosphate phosphatase 1: SGPP1; sphingosine-1-phosphate phosphotase 2: SGPP2.
N-Acylsphingosine <=> Sphingomyelin. N-Acylsphingosine + Phosphatidylcholine <=> Sphingomyelin + 1,2-Diacyl-sn-glycerol (R08969, EC 2.7.8.27). Catalysed by sphingomyelin synthase / ceramide phosphoethanolamine synthase / phosphatidylethanolamine phospholipase C: SGMS1 (103774572), SGMS2 (103777994).
S-(Hydroxymethyl)glutathione <=> S-Formylglutathione. S-(Hydroxymethyl)glutathione + NAD+ <=> S-Formylglutathione + NADH + H+ (R06983, EC 1.1.1.284). Catalysed by S-(hydroxymethyl)glutathione dehydrogenase / alcohol dehydrogenase: ADH5.
S-Formylglutathione <=> Formate. S-Formylglutathione + H2O <=> Formate + Glutathione (R00527, EC 3.1.2.12). Catalysed by S-formylglutathione hydrolase: ESD (103776347).
(GalNAc)2 (GlcA)1 (S)2 <=> DWA-2. G12336 + H2O <=> DWA-2 + N-Acetylgalactosamine 4-sulfate (R07825, EC 3.2.1.35). Catalysed by hyaluronoglucosaminidase: SPAM1, HYAL1, 103778052, HYAL2.
Molybdoenzyme molybdenum cofactor <=> Thio-molybdenum cofactor. Molybdoenzyme molybdenum cofactor + L-Cysteine + Reduced acceptor + H+ <=> Thio-molybdenum cofactor + L-Alanine + H2O + Acceptor (R11583, EC 2.8.1.9). Catalysed by molybdenum cofactor sulfurtransferase: MOCOS (103779627).
Dopamine <=> 3,4-Dihydroxyphenylacetaldehyde. Dopamine + H2O + Oxygen <=> 3,4-Dihydroxyphenylacetaldehyde + Ammonia + Hydrogen peroxide (R04300, EC 1.4.3.21, 1.4.3.4). Catalysed by monoamine oxidase: MAOA; primary-amine oxidase: 103769476.
Dopamine <=> 3-Methoxytyramine. S-Adenosyl-L-methionine + Dopamine <=> S-Adenosyl-L-homocysteine + 3-Methoxytyramine (R04301, EC 2.1.1.6). Catalysed by catechol O-methyltransferase: COMT (103772683).
3-Methoxytyramine <=> 3-Methoxy-4-hydroxyphenylacetaldehyde. 3-Methoxytyramine + H2O + Oxygen <=> 3-Methoxy-4-hydroxyphenylacetaldehyde + Hydrogen peroxide + Ammonia (R04890, EC 1.4.3.4). Catalysed by monoamine oxidase: MAOA.
Homovanillate <=> 3,4-Dihydroxyphenylacetate. S-Adenosyl-L-methionine + 3,4-Dihydroxyphenylacetate <=> S-Adenosyl-L-homocysteine + Homovanillate (R03304, EC 2.1.1.6). Catalysed by catechol O-methyltransferase: COMT.
gamma-L-Glutamyl-L-cysteine <=> 5-Oxoproline + L-Cysteine (R02743, EC 4.3.2.9). Catalysed by gamma-glutamylcyclotransferase: GGCT (103776875).
Propanoate <=> Propanoyl-CoA. ATP + Propanoate + CoA <=> AMP + Diphosphate + Propanoyl-CoA (R00925, EC 6.2.1.1). Catalysed by acetyl-CoA synthetase: 103768564, 103778132.
D-Tagatose 6-phosphate <=> D-Tagatose 1,6-bisphosphate. D-Tagatose 6-phosphate + ATP <=> D-Tagatose 1,6-bisphosphate + ADP (R03236, EC 2.7.1.11). Catalysed by 6-phosphofructokinase 1: PFKP, PFKL.
D-Tagatose 6-phosphate <=> D-Tagatose 1,6-bisphosphate. CTP + D-Tagatose 6-phosphate <=> CDP + D-Tagatose 1,6-bisphosphate (R03237, EC 2.7.1.11). Catalysed by 6-phosphofructokinase 1: PFKP, PFKL.
D-Tagatose 6-phosphate <=> D-Tagatose 1,6-bisphosphate. UTP + D-Tagatose 6-phosphate <=> UDP + D-Tagatose 1,6-bisphosphate (R03238, EC 2.7.1.11). Catalysed by 6-phosphofructokinase 1: PFKP, PFKL.
D-Tagatose 6-phosphate <=> D-Tagatose 1,6-bisphosphate. ITP + D-Tagatose 6-phosphate <=> IDP + D-Tagatose 1,6-bisphosphate (R03239, EC 2.7.1.11). Catalysed by 6-phosphofructokinase 1: PFKP, PFKL.
D-myo-Inositol 1,4,5-trisphosphate <=> 1D-myo-Inositol 1,4-bisphosphate. D-myo-Inositol 1,4,5-trisphosphate + H2O <=> 1D-myo-Inositol 1,4-bisphosphate + Orthophosphate (R03394, EC 3.1.3.56). Catalysed by inositol polyphosphate 5-phosphatase INPP5J/K: INPP5K.
myo-Inositol 4-phosphate <=> myo-Inositol. myo-Inositol 4-phosphate + H2O <=> myo-Inositol + Orthophosphate (R01186, EC 3.1.3.25). Catalysed by myo-inositol-1(or 4)-monophosphatase: IMPA2, IMPA1.
1D-myo-Inositol 1,3,4,5-tetrakisphosphate <=> 1D-myo-Inositol 1,3,4-trisphosphate. ATP + 1D-myo-Inositol 1,3,4-trisphosphate <=> ADP + 1D-myo-Inositol 1,3,4,5-tetrakisphosphate (R03428, EC 2.7.1.159). Catalysed by inositol-1,3,4-trisphosphate 5/6-kinase / inositol-tetrakisphosphate 1-kinase: ITPK1.
D-myo-Inositol 1,4,5-trisphosphate <=> 1D-myo-Inositol 1,4,5,6-tetrakisphosphate. ATP + D-myo-Inositol 1,4,5-trisphosphate <=> ADP + 1D-myo-Inositol 1,4,5,6-tetrakisphosphate (R05800, EC 2.7.1.151). Catalysed by inositol-polyphosphate multikinase: IPMK.
1D-myo-Inositol 1,4,5,6-tetrakisphosphate <=> 1D-myo-Inositol 1,3,4,5,6-pentakisphosphate. ATP + 1D-myo-Inositol 1,4,5,6-tetrakisphosphate <=> ADP + 1D-myo-Inositol 1,3,4,5,6-pentakisphosphate (R05801, EC 2.7.1.151). Catalysed by inositol-polyphosphate multikinase: IPMK.
4-Aminobutyraldehyde <=> 4-Aminobutanoate. 4-Aminobutyraldehyde + NADP+ + H2O <=> 4-Aminobutanoate + NADPH + H+ (R01986, EC 1.2.1.3). Catalysed by aldehyde dehydrogenase (NAD+): ALDH2; aldehyde dehydrogenase family 9 member A1: ALDH9A1; aldehyde dehydrogenase family 7 member A1: ALDH7A1.
4-Aminobutyraldehyde <=> 4-Aminobutanoate. 4-Aminobutyraldehyde + NAD+ + H2O <=> 4-Aminobutanoate + NADH + H+ (R02549, EC 1.2.1.3). Catalysed by aldehyde dehydrogenase (NAD+): ALDH2; aldehyde dehydrogenase family 9 member A1: ALDH9A1; aldehyde dehydrogenase family 7 member A1: ALDH7A1.
N-Methylputrescine <=> 1-Methylpyrrolinium. N-Methylputrescine + Oxygen + H+ <=> 1-Methylpyrrolinium + Hydrogen peroxide + Ammonia (R04027, EC 1.4.3.21). Catalysed by primary-amine oxidase: 103769476.
Putrescine <=> N-Acetylputrescine. Acetyl-CoA + Putrescine <=> CoA + N-Acetylputrescine (R01154, EC 2.3.1.57). Catalysed by diamine N-acetyltransferase: SAT1 (103768987).
Spermidine <=> Spermine. S-Adenosylmethioninamine + Spermidine <=> 5'-Methylthioadenosine + Spermine (R02869, EC 2.5.1.22). Catalysed by spermine synthase: SMS (103771048).
5-Hydroxy-L-tryptophan <=> 5-Hydroxy-N-formylkynurenine. 5-Hydroxy-L-tryptophan + Oxygen <=> 5-Hydroxy-N-formylkynurenine (R02702, EC 1.13.11.52). Catalysed by indoleamine 2,3-dioxygenase: 103770321.
L-Noradrenaline <=> 3,4-Dihydroxymandelaldehyde. L-Noradrenaline + H2O + Oxygen <=> 3,4-Dihydroxymandelaldehyde + Ammonia + Hydrogen peroxide (R02532, EC 1.4.3.4). Catalysed by monoamine oxidase: MAOA.
3,4-Dihydroxymandelaldehyde <=> L-Adrenaline. L-Adrenaline + H2O + Oxygen <=> 3,4-Dihydroxymandelaldehyde + Methylamine + Hydrogen peroxide (R02919, EC 1.4.3.4). Catalysed by monoamine oxidase: MAOA.
L-Adrenaline <=> L-Metanephrine. S-Adenosyl-L-methionine + L-Adrenaline <=> S-Adenosyl-L-homocysteine + L-Metanephrine (R02920, EC 2.1.1.6). Catalysed by catechol O-methyltransferase: COMT.
L-Metanephrine <=> 3-Methoxy-4-hydroxyphenylglycolaldehyde. L-Metanephrine + H2O + Oxygen <=> 3-Methoxy-4-hydroxyphenylglycolaldehyde + Hydrogen peroxide + Methylamine (R04894, EC 1.4.3.4). Catalysed by monoamine oxidase: MAOA.
3,4-Dihydroxymandelaldehyde <=> 3,4-Dihydroxyphenylethyleneglycol. 3,4-Dihydroxyphenylethyleneglycol + NAD+ <=> 3,4-Dihydroxymandelaldehyde + NADH + H+ (R04880, EC 1.1.1.1). Catalysed by S-(hydroxymethyl)glutathione dehydrogenase / alcohol dehydrogenase: ADH5; alcohol dehydrogenase 1/7: 103774682.
3,4-Dihydroxyphenylethyleneglycol <=> 3-Methoxy-4-hydroxyphenylethyleneglycol. S-Adenosyl-L-methionine + 3,4-Dihydroxyphenylethyleneglycol <=> S-Adenosyl-L-homocysteine + 3-Methoxy-4-hydroxyphenylethyleneglycol (R04881, EC 2.1.1.6). Catalysed by catechol O-methyltransferase: COMT.
3,4-Dihydroxymandelate <=> 3-Methoxy-4-hydroxymandelate. S-Adenosyl-L-methionine + 3,4-Dihydroxymandelate <=> S-Adenosyl-L-homocysteine + 3-Methoxy-4-hydroxymandelate (R04887, EC 2.1.1.6). Catalysed by catechol O-methyltransferase: COMT.
L-Noradrenaline <=> L-Normetanephrine. S-Adenosyl-L-methionine + L-Noradrenaline <=> S-Adenosyl-L-homocysteine + L-Normetanephrine (R02534, EC 2.1.1.6). Catalysed by catechol O-methyltransferase: COMT.
L-Normetanephrine <=> 3-Methoxy-4-hydroxyphenylglycolaldehyde. L-Normetanephrine + H2O + Oxygen <=> 3-Methoxy-4-hydroxyphenylglycolaldehyde + Ammonia + Hydrogen peroxide (R04893, EC 1.4.3.4). Catalysed by monoamine oxidase: MAOA.
L-Glutamate 5-semialdehyde <=> L-Glutamate. L-Glutamate 5-semialdehyde + NAD+ + H2O <=> L-Glutamate + NADH + H+ (R00245, EC 1.2.1.88). Catalysed by 1-pyrroline-5-carboxylate dehydrogenase: ALDH4A1.
3'-Phosphoadenylyl sulfate <=> Adenylyl sulfate. 3'-Phosphoadenylyl sulfate + H2O <=> Adenylyl sulfate + Orthophosphate (R00508, EC 3.1.3.7). Catalysed by 3'(2'), 5'-bisphosphate nucleotidase: BPNT1 (103774970).
D-Galactose <=> Galactitol. D-Galactose + NADH + H+ <=> Galactitol + NAD+ (R01093, EC 1.1.1.21). Catalysed by aldehyde reductase: 103769919, 103772082, 103776163.
D-Galactose <=> Galactitol. D-Galactose + NADPH + H+ <=> Galactitol + NADP+ (R01095, EC 1.1.1.21). Catalysed by aldehyde reductase: 103769919, 103772082, 103776163.
UDP-alpha-D-galactose <=> Lactose. UDP-alpha-D-galactose + D-Glucose <=> UDP + Lactose (R00503, EC 2.4.1.22). Catalysed by beta-1,4-galactosyltransferase 2: B4GALT2.
Lactose <=> alpha-D-Glucose + D-Galactose. Lactose + H2O <=> alpha-D-Glucose + D-Galactose (R01678, EC 3.2.1.108, 3.2.1.23). Catalysed by lactase-phlorizin hydrolase: LCT (103775982); beta-galactosidase: GLB1.
Raffinose <=> Sucrose. Raffinose + H2O <=> D-Galactose + Sucrose (R01103, EC 3.2.1.22). Catalysed by alpha-galactosidase: GLA (103770858).
Melibiose <=> D-Glucose. Melibiose + H2O <=> D-Galactose + D-Glucose (R01101, EC 3.2.1.22). Catalysed by alpha-galactosidase: GLA.
D-Gal alpha 1->6D-Gal alpha 1->6D-Glucose <=> D-Galactose. D-Gal alpha 1->6D-Gal alpha 1->6D-Glucose + H2O <=> D-Galactose + Melibiose (R05549, EC 3.2.1.22). Catalysed by alpha-galactosidase: GLA.
Raffinose <=> Stachyose. Stachyose + H2O <=> Raffinose + D-Galactose (R03634, EC 3.2.1.22). Catalysed by alpha-galactosidase: GLA.
1-Alkyl-2-acylglycerol <=> 1-Alkyl-2-acylglycerophosphoethanolamine. CDP-ethanolamine + 1-Alkyl-2-acylglycerol <=> CMP + 1-Alkyl-2-acylglycerophosphoethanolamine (R06364, EC 2.7.8.1). Catalysed by ethanolaminephosphotransferase: SELENOI, 103779997; choline/ethanolamine phosphotransferase: CEPT1.
sn-Glycerol 3-phosphate <=> Glycerone phosphate. sn-Glycerol 3-phosphate + NAD+ <=> Glycerone phosphate + NADH + H+ (R00842, EC 1.1.1.8). Catalysed by glycerol-3-phosphate dehydrogenase (NAD+): 103768919, 103776655, 103781892.
sn-Glycerol 3-phosphate <=> Glycerol. ATP + Glycerol <=> ADP + sn-Glycerol 3-phosphate (R00847, EC 2.7.1.30). Catalysed by glycerol kinase: GK (103779353).
Acylglycerone phosphate <=> O-Alkylglycerone phosphate. Acylglycerone phosphate + Long-chain alcohol <=> O-Alkylglycerone phosphate + Long-chain acid anion (R04311, EC 2.5.1.26). Catalysed by alkyldihydroxyacetonephosphate synthase: AGPS (103776372).
1-Alkyl-2-acetyl-sn-glycerol <=> 2-Acetyl-1-alkyl-sn-glycero-3-phosphocholine. CDP-choline + 1-Alkyl-2-acetyl-sn-glycerol <=> CMP + 2-Acetyl-1-alkyl-sn-glycero-3-phosphocholine (R04321, EC 2.7.8.2). Catalysed by diacylglycerol cholinephosphotransferase: CHPT1; choline/ethanolamine phosphotransferase: CEPT1.
2-Acetyl-1-alkyl-sn-glycero-3-phosphocholine <=> 1-Organyl-2-lyso-sn-glycero-3-phosphocholine. Acetyl-CoA + 1-Organyl-2-lyso-sn-glycero-3-phosphocholine <=> CoA + 2-Acetyl-1-alkyl-sn-glycero-3-phosphocholine (R03437, EC 2.3.1.67). Catalysed by lysophosphatidylcholine acyltransferase / lyso-PAF acetyltransferase: LPCAT2 (103780668).
1-Organyl-2-lyso-sn-glycero-3-phosphocholine <=> 1-Radyl-2-acyl-sn-glycero-3-phosphocholine. Acyl-CoA + 1-Organyl-2-lyso-sn-glycero-3-phosphocholine <=> CoA + 1-Radyl-2-acyl-sn-glycero-3-phosphocholine (R03438, EC 2.3.1.23). Catalysed by lysophosphatidylcholine acyltransferase / lyso-PAF acetyltransferase: LPCAT2.
1-Organyl-2-lyso-sn-glycero-3-phosphocholine <=> 1-Radyl-2-acyl-sn-glycero-3-phosphocholine. 1-Radyl-2-acyl-sn-glycero-3-phosphocholine + H2O <=> 1-Organyl-2-lyso-sn-glycero-3-phosphocholine + Carboxylate (R07387, EC 3.1.1.4). Catalysed by secretory phospholipase A2: 103770843, PLA2G12B, 103772370, PLA2G12A, PLA2G1B, 103782181; cytosolic phospholipase A2: 103769745, PLA2G4A, 103771145, 103771381, 103771382, 103772736, 103778339; calcium-independent phospholipase A2: PLA2G6.
2-Acetyl-1-alkyl-sn-glycero-3-phosphocholine <=> 1-Organyl-2-lyso-sn-glycero-3-phosphocholine. 2-Acetyl-1-alkyl-sn-glycero-3-phosphocholine + H2O <=> 1-Organyl-2-lyso-sn-glycero-3-phosphocholine + Acetate (R04452, EC 3.1.1.47). Catalysed by platelet-activating factor acetylhydrolase: PAFAH2 (103776085), PLA2G7 (103777283); platelet-activating factor acetylhydrolase IB subunit alpha: PAFAH1B1 (103774400); platelet-activating factor acetylhydrolase IB subunit beta/gamma: 103781883.
1,2-Diacyl-sn-glycerol <=> Phosphatidate. ATP + 1,2-Diacyl-sn-glycerol <=> ADP + Phosphatidate (R02240, EC 2.7.1.107). Catalysed by diacylglycerol kinase (ATP): 103772633, 103772792, DGKQ (103777046), DGKZ (103777598), DGKE (103779876), DGKD (103779886), DGKK (103782309).
N-Acetyl-D-glucosamine 6-phosphate <=> D-Glucosamine 6-phosphate. N-Acetyl-D-glucosamine 6-phosphate + H2O <=> D-Glucosamine 6-phosphate + Acetate (R02059, EC 3.5.1.25). Catalysed by N-acetylglucosamine-6-phosphate deacetylase: AMDHD2 (103772133).
cis-4-Hydroxy-D-proline <=> 1-Pyrroline-4-hydroxy-2-carboxylate. cis-4-Hydroxy-D-proline + Oxygen <=> 1-Pyrroline-4-hydroxy-2-carboxylate + Hydrogen peroxide (R04221, EC 1.4.3.3). Catalysed by D-amino-acid oxidase: DAO.
3-(Methylthio)propanoate <=> 1,2-Dihydroxy-5-(methylthio)pent-1-en-3-one. 1,2-Dihydroxy-5-(methylthio)pent-1-en-3-one + Oxygen <=> 3-(Methylthio)propanoate + Formate + CO (R07363, EC 1.13.11.53). Catalysed by 1,2-dihydroxy-3-keto-5-methylthiopentene dioxygenase: ADI1.
Phytic acid <=> 1-Diphosinositol pentakisphosphate. ATP + Phytic acid <=> ADP + 1-Diphosinositol pentakisphosphate (R05799, EC 2.7.4.24). Catalysed by inositol-hexakisphosphate/diphosphoinositol-pentakisphosphate 1-kinase: PPIP5K2 (103777674), 103779687.
1-Diphosinositol pentakisphosphate <=> 1D-myo-Inositol 1,5-bis(diphosphate) 2,3,4,6-tetrakisphosphate. ATP + 1-Diphosinositol pentakisphosphate <=> ADP + 1D-myo-Inositol 1,5-bis(diphosphate) 2,3,4,6-tetrakisphosphate (R10548, EC 2.7.4.21). Catalysed by inositol-hexakisphosphate 5-kinase: IP6K1 (103770035), IP6K2 (103778103), IP6K3 (103781804).
Phytic acid <=> 5-PP-InsP5. ATP + Phytic acid <=> ADP + 5-PP-InsP5 (R09087, EC 2.7.4.21). Catalysed by inositol-hexakisphosphate 5-kinase: IP6K1, IP6K2, IP6K3.
5-PP-InsP5 <=> 1D-myo-Inositol 1,5-bis(diphosphate) 2,3,4,6-tetrakisphosphate. ATP + 5-PP-InsP5 <=> ADP + 1D-myo-Inositol 1,5-bis(diphosphate) 2,3,4,6-tetrakisphosphate (R08964, EC 2.7.4.24). Catalysed by inositol-hexakisphosphate/diphosphoinositol-pentakisphosphate 1-kinase: PPIP5K2, 103779687.
Calcidiol <=> Secalciferol. Calcidiol + 2 Reduced adrenal ferredoxin + 2 H+ + Oxygen <=> Secalciferol + 2 Oxidized adrenal ferredoxin + H2O (R09516, EC 1.14.15.16). Catalysed by vitamin D3 24-hydroxylase: 103775032.
Calcitriol <=> Calcitetrol. Calcitriol + 2 Reduced adrenal ferredoxin + 2 H+ + Oxygen <=> Calcitetrol + 2 Oxidized adrenal ferredoxin + H2O (R09515, EC 1.14.15.16). Catalysed by vitamin D3 24-hydroxylase: 103775032.
1-Acylglycerol <=> 1-Acyl-sn-glycerol 3-phosphate. ATP + 1-Acylglycerol <=> ADP + 1-Acyl-sn-glycerol 3-phosphate (R02757, EC 2.7.1.94). Catalysed by acylglycerol kinase: AGK (103772195).
1-Acylglycerol <=> 1,2-Diacyl-sn-glycerol. Acyl-CoA + 1-Acylglycerol <=> CoA + 1,2-Diacyl-sn-glycerol (R03755, EC 2.3.1.22). Catalysed by 2-acylglycerol O-acyltransferase 2: MOGAT2 (103780096); 2-acylglycerol O-acyltransferase 1: MOGAT1 (103776177).
1-Acylglycerol <=> 1,2-Diacyl-sn-glycerol. 2,3-Dehydroacyl-CoA + 1-Acylglycerol <=> CoA + 1,2-Diacyl-sn-glycerol (R03756, EC 2.3.1.22). Catalysed by 2-acylglycerol O-acyltransferase 2: MOGAT2; 2-acylglycerol O-acyltransferase 1: MOGAT1.
Lactosylceramide <=> Globotriaosylceramide. H2O + Globotriaosylceramide <=> D-Galactose + Lactosylceramide (R05961, EC 3.2.1.22). Catalysed by alpha-galactosidase: GLA.
Globotriaosylceramide <=> Globoside. H2O + Globoside <=> N-Acetyl-D-galactosamine + Globotriaosylceramide (R05963, EC 3.2.1.52). Catalysed by hexosaminidase: HEXB, HEXA.
Globoside <=> Galactosylgloboside. UDP-D-galactose + Globoside <=> UDP + Galactosylgloboside (R05964, EC 2.4.1.-). Catalysed by beta-1,3-galactosyltransferase 5: B3GALT5.
Galactosylgloboside <=> Monosialylgalactosylgloboside. CMP-N-acetylneuraminate + Galactosylgloboside <=> CMP + Monosialylgalactosylgloboside (R05967, EC 2.4.3.2). Catalysed by beta-galactoside alpha-2,3-sialyltransferase (sialyltransferase 4A): ST3GAL1.
Globoside <=> IV4-alpha-Gal-Gb4Cer. UDP-D-galactose + Globoside <=> UDP + IV4-alpha-Gal-Gb4Cer (R11376, EC 2.4.1.228). Catalysed by lactosylceramide 4-alpha-galactosyltransferase: A4GALT.
IV4-alpha-Gal-Gb4Cer <=> NORint. UDP-N-acetyl-D-galactosamine + IV4-alpha-Gal-Gb4Cer <=> UDP + NORint (R11379, EC 2.4.1.79). Catalysed by galactosylgalactosylglucosylceramide beta-D-acetylgalactosaminyltransferase: B3GALNT1.
NORint <=> NOR2 antigen. UDP-D-galactose + NORint <=> UDP + NOR2 antigen (R11377, EC 2.4.1.228). Catalysed by lactosylceramide 4-alpha-galactosyltransferase: A4GALT.
GM1 <=> GD1a. CMP-N-acetylneuraminate + GM1 <=> CMP + GD1a (R05942, EC 2.4.3.2). Catalysed by beta-galactoside alpha-2,3-sialyltransferase (sialyltransferase 4A): ST3GAL1.
GD1a <=> GT1a. CMP-N-acetylneuraminate + GD1a <=> CMP + GT1a (R05943, EC 2.4.3.-). Catalysed by alpha-N-acetyl-neuraminate alpha-2,8-sialyltransferase (sialyltransferase 8E): ST8SIA5.
GM2 <=> GM1. GM1 + H2O <=> GM2 + D-Galactose (R06010, EC 3.2.1.23). Catalysed by beta-galactosidase: GLB1.
GM3 <=> GM2. GM2 + H2O <=> GM3 + N-Acetyl-D-galactosamine (R06004, EC 3.2.1.52). Catalysed by hexosaminidase: HEXB, HEXA.
GD1b <=> GT1b. CMP-N-acetylneuraminate + GD1b <=> CMP + GT1b (R05949, EC 2.4.3.2). Catalysed by beta-galactoside alpha-2,3-sialyltransferase (sialyltransferase 4A): ST3GAL1.
GT1b <=> GQ1b. CMP-N-acetylneuraminate + GT1b <=> CMP + GQ1b (R05950, EC 2.4.99.-). Catalysed by alpha-N-acetyl-neuraminate alpha-2,8-sialyltransferase (sialyltransferase 8E): ST8SIA5.
Choline phosphate <=> Choline. Choline phosphate + H2O <=> Choline + Orthophosphate (R06871, EC 3.1.3.75). Catalysed by phosphoethanolamine/phosphocholine phosphatase: PHOSPHO1 (103772313).
Phosphatidylethanolamine <=> Phosphatidate. Phosphatidylethanolamine + H2O <=> Ethanolamine + Phosphatidate (R02051, EC 3.1.4.4). Catalysed by phospholipase D1/2: PLD1; phospholipase D3/4: PLD4.
Phosphatidylethanolamine <=> Phosphatidylserine. Phosphatidylethanolamine + L-Serine <=> Phosphatidylserine + Ethanolamine (R07376, EC 2.7.8.29). Catalysed by phosphatidylserine synthase 2: PTDSS2 (103775057).
CDP-diacylglycerol <=> Phosphatidylglycerophosphate. CDP-diacylglycerol + sn-Glycerol 3-phosphate <=> CMP + Phosphatidylglycerophosphate (R01801, EC 2.7.8.5). Catalysed by CDP-diacylglycerol---glycerol-3-phosphate 3-phosphatidyltransferase: PGS1 (103768300).
CDP-diacylglycerol + Phosphatidylglycerol <=> Cardiolipin. Phosphatidylglycerol + CDP-diacylglycerol <=> Cardiolipin + CMP (R02030, EC 2.7.8.41). Catalysed by cardiolipin synthase (CMP-forming): CRLS1 (103780656).
D-Glucose 6-phosphate <=> D-Glucose. ATP + D-Glucose <=> ADP + D-Glucose 6-phosphate (R00299, EC 2.7.1.1). Catalysed by hexokinase: 103770268, HK2, HK1.
D-Glucose 6-phosphate <=> D-Glucose. D-Glucose 6-phosphate + H2O <=> D-Glucose + Orthophosphate (R00303, EC 3.1.3.9). Catalysed by glucose-6-phosphatase: G6PC2, G6PC1.
D-Glucose 6-phosphate <=> D-Fructose 6-phosphate (R00771, EC 5.3.1.9). Catalysed by glucose-6-phosphate isomerase: GPI.
D-Ornithine <=> 5-Amino-2-oxopentanoic acid. D-Ornithine + H2O + Oxygen <=> 5-Amino-2-oxopentanoic acid + Ammonia + Hydrogen peroxide (R02457, EC 1.4.3.3). Catalysed by D-amino-acid oxidase: DAO.
Lactosylceramide <=> Glucosylceramide. Lactosylceramide + H2O <=> Glucosylceramide + D-Galactose (R03355, EC 3.2.1.23). Catalysed by beta-galactosidase: GLB1.
Asialo-GM1 <=> GM1b. CMP-N-acetylneuraminate + Asialo-GM1 <=> CMP + GM1b (R05957, EC 2.4.3.2). Catalysed by beta-galactoside alpha-2,3-sialyltransferase (sialyltransferase 4A): ST3GAL1.
GM1b <=> GD1c. CMP-N-acetylneuraminate + GM1b <=> CMP + GD1c (R05958). Catalysed by alpha-N-acetyl-neuraminate alpha-2,8-sialyltransferase (sialyltransferase 8E): ST8SIA5.
Lactosylceramide <=> Lactosylceramide sulfate. 3'-Phosphoadenylyl sulfate + Lactosylceramide <=> Adenosine 3',5'-bisphosphate + Lactosylceramide sulfate (R12960, EC 2.8.2.11). Catalysed by galactosylceramide sulfotransferase: GAL3ST1.
Lactosylceramide sulfate <=> Gangliotriaosylceramide-II3 sulfate. Gangliotriaosylceramide-II3 sulfate + H2O <=> Lactosylceramide sulfate + N-Acetyl-D-galactosamine (R12963, EC 3.2.1.52). Catalysed by hexosaminidase: HEXB, HEXA.
Glutathione <=> Cys-Gly. Glutathione + H2O <=> Cys-Gly + L-Glutamate (R00494, EC 3.4.19.13). Catalysed by gamma-glutamyltranspeptidase / glutathione hydrolase: GGT7 (103770515); gamma-glutamyltranspeptidase / glutathione hydrolase / leukotriene-C4 hydrolase: GGT1 (103769130), 103769131.
Cys-Gly <=> Glycine + L-Cysteine. Cys-Gly + H2O <=> L-Cysteine + Glycine (R00899, EC 3.4.11.1). Catalysed by cytosol aminopeptidase: LAP3 (103774982).
Glutathione <=> (5-L-Glutamyl)-L-amino acid. Glutathione + L-Amino acid <=> Cys-Gly + (5-L-Glutamyl)-L-amino acid (R01262, EC 2.3.2.2). Catalysed by gamma-glutamyltranspeptidase / glutathione hydrolase: GGT7; gamma-glutamyltranspeptidase / glutathione hydrolase / leukotriene-C4 hydrolase: GGT1, 103769131.
(5-L-Glutamyl)-L-amino acid <=> 5-Oxoproline. (5-L-Glutamyl)-L-amino acid <=> 5-Oxoproline + L-Amino acid (R03749, EC 4.3.2.9). Catalysed by gamma-glutamylcyclotransferase: GGCT.
Glutathione <=> R-S-Glutathione. RX + Glutathione <=> Halide + R-S-Glutathione (R03522, EC 2.5.1.18). Catalysed by glutathione S-transferase: 103769127, MGST2 (103772625), 103772942, 103772951, MGST1 (103776317), MGST3 (103778604), GSTO1 (103779093), 103779378, 103781046, 103781047, 103781048; prostaglandin-H2 D-isomerase / glutathione transferase: HPGDS (103774128); glutathione S-transferase kappa 1: GSTK1 (103776130); glutathione transferase: LANCL1 (103781260).
R-S-Glutathione <=> R-S-Cysteinylglycine. R-S-Glutathione + H2O <=> R-S-Cysteinylglycine + L-Glutamate (R03916, EC 2.3.2.2). Catalysed by gamma-glutamyltranspeptidase / glutathione hydrolase: GGT7; gamma-glutamyltranspeptidase / glutathione hydrolase / leukotriene-C4 hydrolase: GGT1, 103769131.
R-S-Cysteinylglycine <=> S-Substituted L-cysteine. R-S-Cysteinylglycine + H2O <=> S-Substituted L-cysteine + Glycine (R04951, EC 3.4.11.1). Catalysed by cytosol aminopeptidase: LAP3.
Glutathione disulfide <=> Glutathione. 2 Glutathione + NADP+ <=> Glutathione disulfide + NADPH + H+ (R00115, EC 1.8.1.7). Catalysed by glutathione reductase (NADPH): GSR (103771659).
Glutathione <=> 5-Oxoproline + Cys-Gly. Glutathione <=> Cys-Gly + 5-Oxoproline (R11861, EC 4.3.2.7). Catalysed by glutathione-specific gamma-glutamylcyclotransferase: CHAC2 (103770921), CHAC1 (103776505).
Glutathione disulfide <=> Glutathione. Hydrogen peroxide + 2 Glutathione <=> Glutathione disulfide + 2 H2O (R00274, EC 1.11.1.9). Catalysed by glutathione peroxidase: GPX3 (103771583), GPX8 (103776081), GPX7 (103779541).
Glutathione disulfide <=> Glutathione. Insulin + 2 Glutathione <=> Reduced insulin + Glutathione disulfide (R02824, EC 1.8.4.2). Catalysed by protein-disulfide reductase (glutathione): TXNDC12 (103781548).
Glutathione disulfide <=> Glutathione. Protein dithiol + Glutathione disulfide <=> Protein disulfide + 2 Glutathione (R03915, EC 1.8.4.2). Catalysed by protein-disulfide reductase (glutathione): TXNDC12.

Name of this pathway: Metabolic pathways - Merops nubicus (carmine bee-eater)
KEGG pathway mnb01100
